# Flagellar assembly - Gordonia sp. PS3
KEGG pathway gop02040
Organism: Gordonia sp. PS3 (Prokaryotes > Bacteria > Actinomycetota > Gordonia)
Derived from the reference map by orthology, which does not show that the pathway is active here.
Only part of this genome's gene assignments is listed here.
Class: Cellular Processes > Cell motility

Genes
  ACE11G_09850: RNA polymerase sigma factor [K03086]
